AGORA2 Streptococcus agalactiae GB00083: Reactions with no subsystem
Organism: Streptococcus agalactiae GB00083
13 reactions and 17 genes.

- ADP [cytosol] + 4 H+ [extracellular space] + phosphate [cytosol] -> ATP [cytosol] + H2O [cytosol] + 3 H+ [cytosol]. ATP synthase (four protons for one ATP) (EC 3.6.3.14), encoded by SAG0307_RS112035 and unknown gene and SAG0307_RS112030 and (SAG0307_RS112045 or WP_000068054.1) and SAG0307_RS112025 and unknown genes and SAG0307_RS112040. MetaNetX MNXR81785.
- 2 H+ [cytosol] + 0.5 O2 [cytosol] + Ubiquinol-8 [cytosol] -> H2O [cytosol] + 2 H+ [extracellular space] + Ubiquinone-8 [cytosol]. cytochrome oxidase bd (ubiquinol-8: 2 protons) (EC 1.10.3.14), encoded by 1154898.3.1173.peg or 1154898.3.1174.peg. MetaNetX MNXR55178.
- H+ + NADH + Riboflavin -> NAD+ + Reduced riboflavin in the cytosol. flavin reductase (NAD) (EC 1.5.1.36, 1.5.1.41), encoded by SAG0307_RS117635. MetaNetX MNXR82867.
- Reduced ferredoxin + NADP+ <-> Oxidized ferredoxin + H+ + NADPH in the cytosol. ferredoxin oxidoreductase (EC 1.18.1.2), encoded by WP_001044164.1. MetaNetX MNXR2293.
- Hydrogen [cytosol] + 2 H+ [cytosol] + Ubiquinone-8 [cytosol] -> 2 H+ [extracellular space] + Ubiquinol-8 [cytosol]. hydrogenase (ubiquinone-8: 2 protons) (EC 1.12.99.6), encoded by unknown genes and (SAG0307_RS115455 or WP_000151500.1) and unknown genes. MetaNetX MNXR69266.
- H+ + NADH + Ubiquinone-8 -> NAD+ + Ubiquinol-8 in the cytosol. NADH dehydrogenase (ubiquinone-8 ) (EC 1.6.5.3), encoded by SAG0307_RS111515 or WP_000659009.1 or QOR44_RS02615 or SAG0307_RS115450. MetaNetX MNXR83430.
- 4.5 H+ [cytosol] + NADH [cytosol] + Ubiquinone-8 [cytosol] -> 3.5 H+ [extracellular space] + NAD+ [cytosol] + Ubiquinol-8 [cytosol]. NADH dehydrogenase (ubiquinone-8 & 3.5 protons) (EC 1.6.5.3), encoded by WP_000036816.1. MetaNetX MNXR83431.
- 2-Demethylmenaquinone 8 [cytosol] + 3.8 H+ [cytosol] + NADH [cytosol] -> 2-Demethylmenaquinol 8 [cytosol] + 2.8 H+ [extracellular space] + NAD+ [cytosol]. NADH dehydrogenase (demethylmenaquinone-8 & 2.8 protons) (EC 1.6.5.3), encoded by WP_000036816.1. MetaNetX MNXR69517.
- 2-Demethylmenaquinone 8 + H+ + NADH -> 2-Demethylmenaquinol 8 + NAD+ in the cytosol. NADH dehydrogenase (demethylmenaquinone-8 & 0 protons) (EC 1.6.5.3), encoded by QOR44_RS02615 or SAG0307_RS115450 or SAG0307_RS111515 or WP_000659009.1. MetaNetX MNXR26765.
- 2 H+ [cytosol] + Menaquinol 8 [cytosol] + 0.5 O2 [cytosol] -> H2O [cytosol] + 2 H+ [extracellular space] + Menaquinone 8 [cytosol]. cytochrome oxidase bd (menaquinol-8: 2 protons) (EC 1.10.3.12), encoded by 1154898.3.1173.peg or 1154898.3.1174.peg. MetaNetX MNXR68616.
- H+ + Menaquinone 8 + NADH -> Menaquinol 8 + NAD+ in the cytosol. NADH dehydrogenase (menaquinone-8 & 0 protons) (EC 1.6.5.3), encoded by SAG0307_RS115450 or QOR44_RS02615 or WP_000659009.1 or SAG0307_RS111515. MetaNetX MNXR83428.
- 3 H+ [cytosol] + Menaquinone 8 [cytosol] + NADH [cytosol] -> 2 H+ [extracellular space] + Menaquinol 8 [cytosol] + NAD+ [cytosol]. NADH dehydrogenase (menaquinone-8 & 2 protons) (EC 1.6.5.3), encoded by WP_000036816.1. MetaNetX MNXR69516.
- 0.0079397 10-Formyltetrahydrofolate + 0.0079397 2-Demethylmenaquinone 8 + 0.0079397 5-Methyltetrahydrofolate + 0.0079397 acyl carrier protein + 0.0018061 Peptidoglycan polymer (n subunits) + 0.0079397 Adenosylcobalamin + 0.0018061 Anteisoheptadecanoyllipoteichoic acid (n=24), linked, unsubstituted + 0.0018061 Anteisoheptadecanoyllipoteichoic acid (n=24), linked, N-acetyl-D-glucosamine + 0.0018061 Anteisoheptadecanoyllipoteichoic acid (n=24), linked, D-alanine substituted + 0.0018061 Anteisoheptadecanoyllipoteichoic acid (n=24), linked, glucose substituted + 0.26756 L-alanine + 0.0079397 S-Adenosyl-L-methionine + 0.1934 L-arginine + 0.14833 L-asparagine + 0.14833 L-aspartate + 41.2914 ATP + 0.0079397 calcium(2+) + 0.0079397 Chloride + 0.0085871 cardiolipin (tetraoctadecanoyl, n-C18:0) + 0.0085871 cardiolipin (14-methyl-hexadecanoyl, anteiso-C17) + 0.0085871 cardiolipin (15-methyl-hexadecanoyl, iso-C17) + 0.0079397 CoA + 0.0079397 Co2+ + 0.026124 CTP + 0.0079397 Cu2+ + 0.056954 L-cysteine + 0.017417 dATP + 0.0094609 dCTP + 0.0094609 dGTP + DNA replication + 0.017417 dTTP + 0.0079397 FAD + 0.0079397 Fe2+ + 0.0079397 Fe3+ + 0.261 L-glutamine + 0.261 L-glutamate + 0.40933 Glycine + 0.0018061 glycerol teichoic acid (n=45), linked, unsubstituted + 0.0018061 glycerol teichoic acid (n=45), linked, D-ala substituted + 0.0018061 glycerol teichoic acid (n=45), linked, glucose substituted + 0.0079397 Reduced glutathione + 0.042403 GTP + 41.257 H+ + 0.081948 L-histidine + 0.0018061 Isoheptadecanoyllipoteichoic acid (n=24), linked, unsubstituted + 0.0018061 Isoheptadecanoyllipoteichoic acid (n=24), linked, N-acetyl-D-glucosamine + 0.0018061 Isoheptadecanoyllipoteichoic acid (n=24), linked, D-alanine substituted + 0.0018061 Isoheptadecanoyllipoteichoic acid (n=24), linked, glucose substituted + 0.27043 L-isoleucine + 0.0079397 potassium + 0.34746 L-leucine + 0.3237 L-lysine + 0.1135 L-methionine + 0.0079397 magnesium + 0.0079397 Mn2+ + 0.0079397 Menaquinone 8 + 0.0079397 NAD+ + 0.0079397 NADP+ + 0.0085871 phosphatidylethanolamine (dioctadecanoyl, n-C18:0) + 0.0085871 Phosphatidylethanolamine (14-methyl-hexadecanoyl, anteiso-C17) + 0.0085871 Phosphatidylethanolamine (15-methyl-hexadecanoyl, iso-C17) + 0.0085871 Phosphatidylglycerol (dioctadecanoyl, n-C18:0) + 0.0085871 Phosphatidylglycerol (14-methyl-hexadecanoyl, anteiso-C17) + 0.0085871 Phosphatidylglycerol (15-methyl-hexadecanoyl, iso-C17) + 0.17619 L-phenylalanine + 0.0079397 Protoheme + 0.16103 L-proline + Protein biosynthesis + 0.0079397 Putrescine + 0.0079397 Pyridoxal 5-phosphate + 0.0079397 Ubiquinone-8 + 0.0079397 Riboflavin + RNA transcription + 0.21675 L-serine + 0.0079397 Siroheme + 0.0079397 sulfate + 0.0079397 Spermidine + 0.0018061 Stearoyllipoteichoic acid (n=24), linked, unsubstituted + 0.0018061 Stearoyllipoteichoic acid (n=24), linked, N-acetyl-D-glucosamine + 0.0018061 Stearoyllipoteichoic acid (n=24), linked, D-alanine substituted + 0.0018061 Stearoyllipoteichoic acid (n=24), linked, glucose substituted + 0.0018061 minor teichoic acid (acetylgalactosamine glucose phosphate, n=30) + 0.0079397 5,6,7,8-Tetrahydrofolate + 0.0079397 Thiamine diphosphate + 0.18684 L-threonine + 0.054496 L-tryptophan + 0.11104 L-tyrosine + 0.0018061 Undecaprenyl diphosphate + 0.028225 UTP + 0.30772 L-valine + 0.0079397 Zinc -> 0.0072242 Peptidoglycan polymer (n-1 subunits) + 41.257 ADP + 0.0079397 apoprotein + Produced biomass + 0.0079397 Cobinamide + 0.0079397 5,6-Dimethylbenzimidazole + 45.354 H2O + 41.2491 phosphate + 0.1849 Diphosphate in the cytosol. bio1, no gene assigned.